Pathway: Biosynthesis of nucleotide sugars - Enterococcus faecalis ATCC 29212
KEGG pathway efq01250
Organism: Enterococcus faecalis ATCC 29212 (Prokaryotes > Bacteria > Bacilli > Enterococcus)
Projected from a reference pathway through KEGG orthologs, so not all of it need apply to this organism.
Class: Pathway map

[UDP-MurNAc biosynthesis, Fru-6P => UDP-MurNAc (module M00995, complete in this genome)]
Step 1: D-Fructose 6-phosphate => D-Glucosamine 6-phosphate. L-Glutamine + D-Fructose 6-phosphate <=> L-Glutamate + D-Glucosamine 6-phosphate (R00768, EC 2.6.1.16). Catalysed by glutamine---fructose-6-phosphate transaminase (isomerizing): glmS (DR75_988).
Step 2: D-Glucosamine 6-phosphate => alpha-D-Glucosamine 1-phosphate. alpha-D-Glucosamine 1-phosphate <=> D-Glucosamine 6-phosphate (R02060, EC 5.4.2.10). Catalysed by phosphoglucosamine mutase: glmM (DR75_992).
Step 3: alpha-D-Glucosamine 1-phosphate => N-Acetyl-alpha-D-glucosamine 1-phosphate. Acetyl-CoA + alpha-D-Glucosamine 1-phosphate <=> CoA + N-Acetyl-alpha-D-glucosamine 1-phosphate (R05332, EC 2.3.1.157). Catalysed by bifunctional UDP-N-acetylglucosamine pyrophosphorylase / glucosamine-1-phosphate N-acetyltransferase: glmU (DR75_2105).
Step 4: N-Acetyl-alpha-D-glucosamine 1-phosphate => UDP-N-acetyl-alpha-D-glucosamine. UTP + N-Acetyl-alpha-D-glucosamine 1-phosphate <=> Diphosphate + UDP-N-acetyl-alpha-D-glucosamine (R00416, EC 2.7.7.23). Catalysed by bifunctional UDP-N-acetylglucosamine pyrophosphorylase / glucosamine-1-phosphate N-acetyltransferase: glmU.
Step 5: UDP-N-acetyl-alpha-D-glucosamine => UDP-N-acetyl-3-(1-carboxyvinyl)-D-glucosamine. Phosphoenolpyruvate + UDP-N-acetyl-alpha-D-glucosamine <=> UDP-N-acetyl-3-(1-carboxyvinyl)-D-glucosamine + Orthophosphate (R00660, EC 2.5.1.7). Catalysed by UDP-N-acetylglucosamine 1-carboxyvinyltransferase: murA (DR75_1311), murA (DR75_239).
Step 6: UDP-N-acetyl-3-(1-carboxyvinyl)-D-glucosamine => UDP-N-acetylmuramate. UDP-N-acetylmuramate + NAD+ <=> UDP-N-acetyl-3-(1-carboxyvinyl)-D-glucosamine + NADH + H+ (R03191, EC 1.3.1.98). Catalysed by UDP-N-acetylmuramate dehydrogenase: murB (DR75_1237), murB (DR75_1428). Alternatively: UDP-N-acetylmuramate + NADP+ <=> UDP-N-acetyl-3-(1-carboxyvinyl)-D-glucosamine + NADPH + H+ (R03192, EC 1.3.1.98). Catalysed by UDP-N-acetylmuramate dehydrogenase: murB.

[dTDP-L-Rha biosynthesis, Glc-1P => dTDP-L-Rha (module M00793, complete in this genome)]
Step 1: D-Glucose 1-phosphate => dTDP-glucose. dTTP + D-Glucose 1-phosphate <=> Diphosphate + dTDP-glucose (R02328, EC 2.7.7.24). Catalysed by glucose-1-phosphate thymidylyltransferase: rfbA (DR75_1025).
Step 2: dTDP-glucose => dTDP-4-oxo-6-deoxy-D-glucose. dTDP-glucose <=> dTDP-4-oxo-6-deoxy-D-glucose + H2O (R06513, EC 4.2.1.46). Catalysed by dTDP-glucose 4,6-dehydratase: rfbB (DR75_1023).
Step 3: dTDP-4-oxo-6-deoxy-D-glucose <=> dTDP-4-dehydro-beta-L-rhamnose (R06514, EC 5.1.3.13). Catalysed by dTDP-4-dehydrorhamnose 3,5-epimerase: rfbC (DR75_1024).
Step 4: dTDP-4-dehydro-beta-L-rhamnose => dTDP-L-rhamnose. dTDP-L-rhamnose + NADP+ <=> dTDP-4-dehydro-beta-L-rhamnose + NADPH + H+ (R02777, EC 1.1.1.133). Catalysed by dTDP-4-dehydrorhamnose reductase: rfbD (DR75_1022).

[UDP-Glc biosynthesis, Glc => UDP-Glc (module M00549, complete in this genome)]
Step 1: alpha-D-Glucose => alpha-D-Glucose 6-phosphate. ATP + alpha-D-Glucose <=> ADP + alpha-D-Glucose 6-phosphate (R01786, EC 2.7.1.2). Catalysed by glucokinase: DR75_1479.
Step 2: alpha-D-Glucose 6-phosphate => D-Glucose 1-phosphate. D-Glucose 1-phosphate <=> alpha-D-Glucose 6-phosphate (R00959, EC 5.4.2.2). Catalysed by phosphoglucomutase: DR75_1171.
Step 3: D-Glucose 1-phosphate => UDP-glucose. UTP + D-Glucose 1-phosphate <=> Diphosphate + UDP-glucose (R00289, EC 2.7.7.9). Catalysed by UTP--glucose-1-phosphate uridylyltransferase: galU (DR75_744).

[UDP-Gal biosynthesis, Gal => UDP-Gal (module M00554, complete in this genome)]
Step 1: alpha-D-Galactose => alpha-D-Galactose 1-phosphate. ATP + alpha-D-Galactose <=> ADP + alpha-D-Galactose 1-phosphate (R01092, EC 2.7.1.6). Catalysed by galactokinase: galK (DR75_145).
Step 2: alpha-D-Galactose 1-phosphate => UDP-alpha-D-galactose. UDP-glucose + alpha-D-Galactose 1-phosphate <=> D-Glucose 1-phosphate + UDP-alpha-D-galactose (R00955, EC 2.7.7.12). Catalysed by UDPglucose--hexose-1-phosphate uridylyltransferase: galT (DR75_147), DR75_1473.

[GDP-Man biosynthesis, Fru-6P => GDP-Man (module M01000, partly present)]
Step 1: D-Fructose 6-phosphate <=> D-Mannose 6-phosphate. D-Mannose 6-phosphate <=> D-Fructose 6-phosphate (R00772, EC 5.3.1.8). Catalysed by mannose-6-phosphate isomerase: manA (DR75_1297).
Step 2: D-Mannose 6-phosphate <=> D-Mannose 1-phosphate (R01818, EC 5.4.2.8). Catalysed by phosphomannomutase: DR75_2627.
Step 3: D-Mannose 1-phosphate => GDP-mannose. Reaction R00885. No gene is listed for this step.

[Further reactions]
UDP-N-acetyl-alpha-D-glucosamine <=> UDP-N-acetyl-D-mannosamine (R00420, EC 5.1.3.14). Catalysed by UDP-N-acetylglucosamine 2-epimerase (non-hydrolysing): DR75_1612.
UDP-glucose <=> UDP-alpha-D-galactose (R00291, EC 5.1.3.2). Catalysed by UDP-glucose 4-epimerase: DR75_1003, galE (DR75_146), galE (DR75_1474), DR75_2594.
alpha-D-Glucose 6-phosphate <=> D-Fructose 6-phosphate (R13199, EC 5.3.1.9). Catalysed by glucose-6-phosphate isomerase: DR75_490.
D-Fructose => D-Fructose 6-phosphate. ATP + D-Fructose <=> ADP + D-Fructose 6-phosphate (R00760, EC 2.7.1.4). Catalysed by fructokinase: DR75_244.

[Modules complete in this genome]
UDP-Glc biosynthesis, Glc => UDP-Glc (M00549)
UDP-Gal biosynthesis, Gal => UDP-Gal (M00554)
dTDP-L-Rha biosynthesis, Glc-1P => dTDP-L-Rha (M00793)
UDP-GlcNAc biosynthesis, prokaryotes, Fru-6P => UDP-GlcNAc (M00909)
UDP-MurNAc biosynthesis, Fru-6P => UDP-MurNAc (M00995)
